One subsystem of Path2Models BMID000000142317, a genome-scale metabolic model of Corynebacterium urealyticum DSM 7111: 1 reaction and 1 gene.
The model assigns no subsystems; reactions are grouped by the KEGG pathway of their KEGG reaction, so a group may be only a fragment of its pathway. Arrows are two-way because the pipeline did not curate directions.

1. delta2-isopentenyl-diphosphate:tRNA isopentenyltransferase, EC 2.5.1.75, 2.5.1.8
   Dimethylallyl diphosphate + polynucleotide ⇌ diphosphate(3-) + tRNA containing 6-isopentenyladenosine  (intracellular)
   Genes: CU7111_0865

Subsystem: Zeatin biosynthesis